Styrene degradation - Lysobacter enzymogenes C3
KEGG pathway lez00643
Organism: Lysobacter enzymogenes C3 (Prokaryotes > Bacteria > other Gammaproteobacteria > Lysobacter)
The steps and any description are KEGG's general ones. This genome's genes are matched to them by orthology.
Class: Metabolism > Xenobiotics biodegradation and metabolism

## Reactions
  Homogentisate => 4-Maleylacetoacetate. Homogentisate + Oxygen <=> 4-Maleylacetoacetate (R02519, EC 1.13.11.5). Catalysed by homogentisate 1,2-dioxygenase: hmgA (GLE_5298), hmgA (GLE_4302).
  4-Maleylacetoacetate <=> 4-Fumarylacetoacetate (R03181, EC 5.2.1.2). Catalysed by maleylacetoacetate isomerase: maiA (GLE_4256).
  4-Fumarylacetoacetate => Fumarate + Acetoacetate. Acetoacetate + Fumarate <=> 4-Fumarylacetoacetate + H2O (R01364, EC 3.7.1.2). Catalysed by fumarylacetoacetase: fahA (GLE_5297); fumarylacetoacetate (FAA) hydrolase: GLE_4257.
  Acrylamide => Acrylic acid. Acrylic acid + Ammonia <=> Acrylamide + H2O (R05551, EC 3.5.1.4). Catalysed by amidase: GLE_3761.
  Phenylacetaldehyde => Phenylacetic acid. Phenylacetaldehyde + NAD+ + H2O <=> Phenylacetic acid + NADH + H+ (R02536, EC 1.2.1.39). Catalysed by phenylacetaldehyde dehydrogenase: GLE_5305.
  2-Phenylacetamide => Phenylacetic acid. 2-Phenylacetamide + H2O <=> Phenylacetic acid + Ammonia (R02540, EC 3.5.1.4). Catalysed by amidase: GLE_3761.
